A KEGG organism pathway
Organism: Streptomyces lavendulae subsp. lavendulae (Prokaryotes > Bacteria > Actinomycetota > Streptomyces) (part 2 of 2)
Genes are placed on KEGG's reference pathway by orthology. The organism may not use every step.

## Further reactions
- L-Glutamate <=> L-Glutamyl-tRNA(Glu). tRNA(Glu) + L-Glutamate + ATP <=> L-Glutamyl-tRNA(Glu) + Diphosphate + AMP (R05578, EC 6.1.1.17). Catalysed by glutamyl-tRNA synthetase: gltX (SLAV_11975).
- L-Glutamyl-tRNA(Glu) <=> (S)-4-Amino-5-oxopentanoate. L-Glutamyl-tRNA(Glu) + NADPH + H+ <=> (S)-4-Amino-5-oxopentanoate + tRNA(Glu) + NADP+ (R04109, EC 1.2.1.70). Catalysed by glutamyl-tRNA reductase: hemA (SLAV_21505).
- (S)-4-Amino-5-oxopentanoate <=> 5-Aminolevulinate. 5-Aminolevulinate <=> (S)-4-Amino-5-oxopentanoate (R02272, EC 5.4.3.8). Catalysed by glutamate-1-semialdehyde 2,1-aminomutase: hemL2 (SLAV_21685).
- 5-Aminolevulinate <=> Porphobilinogen. 2 5-Aminolevulinate <=> Porphobilinogen + 2 H2O (R00036, EC 4.2.1.24). Catalysed by porphobilinogen synthase: hemB (SLAV_21535).
- Porphobilinogen <=> Hydroxymethylbilane. 4 Porphobilinogen + H2O <=> Hydroxymethylbilane + 4 Ammonia (R00084, EC 2.5.1.61). Catalysed by hydroxymethylbilane synthase: hemC1 (SLAV_00365), hemC2 (SLAV_21510), hemC3 (SLAV_39025).
- Hydroxymethylbilane <=> Uroporphyrinogen III. Hydroxymethylbilane <=> Uroporphyrinogen III + H2O (R03165, EC 4.2.1.75). Catalysed by uroporphyrinogen-III synthase: SLAV_23190; uroporphyrinogen III methyltransferase / synthase: nasF (SLAV_21515).
- Uroporphyrinogen III <=> Precorrin 2. 2 S-Adenosyl-L-methionine + Uroporphyrinogen III <=> 2 S-Adenosyl-L-homocysteine + Precorrin 2 (R03194, EC 2.1.1.107). Catalysed by uroporphyrin-III C-methyltransferase / precorrin-2 dehydrogenase / sirohydrochlorin ferrochelatase: cysG (SLAV_29695); uroporphyrinogen III methyltransferase / synthase: nasF.
- Precorrin 2 <=> Sirohydrochlorin. Precorrin 2 + NAD+ <=> Sirohydrochlorin + NADH + H+ (R03947, EC 1.3.1.76). Catalysed by uroporphyrin-III C-methyltransferase / precorrin-2 dehydrogenase / sirohydrochlorin ferrochelatase: cysG.
- Isocitrate <=> Glyoxylate. Isocitrate <=> Succinate + Glyoxylate (R00479, EC 4.1.3.1). Catalysed by isocitrate/methylisocitrate lyase: icl (SLAV_34415).
- 3-Phospho-D-glycerate <=> 3-Phosphonooxypyruvate. 3-Phospho-D-glycerate + NAD+ <=> 3-Phosphonooxypyruvate + NADH + H+ (R01513, EC 1.1.1.95). Catalysed by D-3-phosphoglycerate dehydrogenase / 2-oxoglutarate reductase: serA3 (SLAV_12180).
- D-Fructose 6-phosphate <=> D-Erythrose 4-phosphate. D-Fructose 6-phosphate + Orthophosphate <=> Acetyl phosphate + D-Erythrose 4-phosphate + H2O (R00761, EC 4.1.2.22). Catalysed by xylulose-5-phosphate/fructose-6-phosphate phosphoketolase: xfp (SLAV_06985).
- D-Fructose 6-phosphate <=> D-Fructose 1,6-bisphosphate. Diphosphate + D-Fructose 6-phosphate <=> Orthophosphate + D-Fructose 1,6-bisphosphate (R00764, EC 2.7.1.90). Catalysed by ATP-dependent phosphofructokinase / diphosphate-dependent phosphofructokinase: pfp1, pfkA1, pfp2.
- D-Ribose 5-phosphate <=> 5-Phospho-alpha-D-ribose 1-diphosphate. ATP + D-Ribose 5-phosphate <=> AMP + 5-Phospho-alpha-D-ribose 1-diphosphate (R01049, EC 2.7.6.1). Catalysed by ribose-phosphate pyrophosphokinase: prs1 (SLAV_22430), prs2 (SLAV_40120).
- L-Lysine <=> N6-Hydroxy-L-lysine. L-Lysine + Oxygen + NADPH + H+ <=> N6-Hydroxy-L-lysine + NADP+ + H2O (R00448, EC 1.14.13.59). Catalysed by lysine N6-hydroxylase: iucD3 (SLAV_39955).
- L-Serine <=> O-Acetyl-L-serine. L-Serine + Acetyl-CoA <=> O-Acetyl-L-serine + CoA (R00586, EC 2.3.1.30). Catalysed by serine O-acetyltransferase: cysE (SLAV_20875).
- Hydrogen sulfide + O-Acetyl-L-serine <=> Acetate + L-Cysteine. O-Acetyl-L-serine + Hydrogen sulfide <=> L-Cysteine + Acetate (R00897, EC 2.5.1.47). Catalysed by cysteine synthase: cysK1 (SLAV_20880), sbnA3 (SLAV_32465).
- L-Serine <=> 5,10-Methylenetetrahydromethanopterin. L-Serine + 5,6,7,8-Tetrahydromethanopterin <=> 5,10-Methylenetetrahydromethanopterin + Glycine + H2O (R09099, EC 2.1.2.1). Catalysed by glycine hydroxymethyltransferase: glyA1, glyA2, glyA3.
- 2-Phospho-D-glycerate <=> 3-Phospho-D-glycerate (R01518, EC 5.4.2.11). Catalysed by 2,3-bisphosphoglycerate-dependent phosphoglycerate mutase: gpmA (SLAV_17715).
- alpha-D-Glucose 6-phosphate <=> beta-D-Fructose 6-phosphate (R02740, EC 5.3.1.9). Catalysed by glucose-6-phosphate isomerase: pgi.
- Homogentisate <=> 4-Maleylacetoacetate. Homogentisate + Oxygen <=> 4-Maleylacetoacetate (R02519, EC 1.13.11.5). Catalysed by homogentisate 1,2-dioxygenase: hmgA (SLAV_28905).
- Maleylpyruvate <=> 3-Fumarylpyruvate (R03868, EC 5.2.1.4). Catalysed by maleylpyruvate isomerase: SLAV_27765.
- 4-Hydroxybenzoate <=> Phenol. 4-Hydroxybenzoate <=> Phenol + CO2 (R01238, EC 4.1.1.61). Catalysed by flavin prenyltransferase: SLAV_21760.
- Formate <=> CO2. Formate + NAD+ <=> H+ + CO2 + NADH (R00519, EC 1.17.1.9). Catalysed by formate dehydrogenase subunit gamma: SLAV_31420.
- 4-Hydroxybenzoate <=> 3,4-Dihydroxybenzoate. 4-Hydroxybenzoate + Oxygen + NADPH + H+ <=> 3,4-Dihydroxybenzoate + NADP+ + H2O (R01298, EC 1.14.13.2). Catalysed by p-hydroxybenzoate 3-monooxygenase: pobA (SLAV_31810).
- S-(Hydroxymethyl)glutathione <=> S-Formylglutathione. S-(Hydroxymethyl)glutathione + NAD+ <=> S-Formylglutathione + NADH + H+ (R06983, EC 1.1.1.284). Catalysed by S-(hydroxymethyl)glutathione dehydrogenase / alcohol dehydrogenase: adhD (SLAV_25765), SLAV_28945.
- 3-Hydroxybenzaldehyde <=> 3-Hydroxybenzoate. 3-Hydroxybenzaldehyde + NAD+ + H2O <=> 3-Hydroxybenzoate + NADH + H+ (R07667, EC 1.2.1.28). Catalysed by benzaldehyde dehydrogenase (NAD): xylC.
- 4-Hydroxybenzaldehyde <=> 4-Hydroxybenzoate. 4-Hydroxybenzaldehyde + NAD+ + H2O <=> 4-Hydroxybenzoate + NADH + H+ (R01293, EC 1.2.1.28). Catalysed by benzaldehyde dehydrogenase (NAD): xylC.
- D-Gluconic acid <=> 6-Phospho-D-gluconate. ATP + D-Gluconic acid <=> ADP + 6-Phospho-D-gluconate (R01737, EC 2.7.1.12). Catalysed by gluconokinase: gntK (SLAV_04215).
- L-Aspartate 4-semialdehyde <=> (2S,4S)-4-Hydroxy-2,3,4,5-tetrahydrodipicolinate. L-Aspartate 4-semialdehyde + Pyruvate <=> (2S,4S)-4-Hydroxy-2,3,4,5-tetrahydrodipicolinate + H2O (R10147, EC 4.3.3.7). Catalysed by 4-hydroxy-tetrahydrodipicolinate synthase: dapA1 (SLAV_04605), dapA2 (SLAV_11235).
- L-2,4-Diaminobutanoate <=> 1,3-Diaminopropane. L-2,4-Diaminobutanoate <=> 1,3-Diaminopropane + CO2 (R07650, EC 4.1.1.86). Catalysed by L-2,4-diaminobutyrate decarboxylase: ddc1, ddc3 (SLAV_27505).
- 3-Hydroxypimeloyl-CoA <=> 3-Oxopimeloyl-CoA. 3-Hydroxypimeloyl-CoA + NAD+ <=> 3-Oxopimeloyl-CoA + NADH + H+ (R05305, EC 1.1.1.35). Catalysed by 3-hydroxyacyl-CoA dehydrogenase / enoyl-CoA hydratase / 3-hydroxybutyryl-CoA epimerase: fadJ1.
- 3-Oxopimeloyl-CoA <=> Glutaryl-CoA. 3-Oxopimeloyl-CoA + CoA <=> Glutaryl-CoA + Acetyl-CoA (R05586, EC 2.3.1.16). Catalysed by acetyl-CoA acyltransferase: fadA2, pcaF2, paaJ2, pcaF1.
- Xanthine <=> Urate. Xanthine + NAD+ + H2O <=> Urate + NADH + H+ (R02103, EC 1.17.1.4). Catalysed by xanthine dehydrogenase small subunit: ndhF1 (SLAV_05140); xanthine dehydrogenase large subunit: xdhA1 (SLAV_05145).
- Urate <=> 5-Hydroxyisourate. Urate + Oxygen + H2O <=> 5-Hydroxyisourate + Hydrogen peroxide (R02106, EC 1.7.3.3). Catalysed by urate oxidase: uox1 (SLAV_08750), uox2 (SLAV_19850).
- 5-Hydroxyisourate <=> 5-Hydroxy-2-oxo-4-ureido-2,5-dihydro-1H-imidazole-5-carboxylate. 5-Hydroxyisourate + H2O <=> 5-Hydroxy-2-oxo-4-ureido-2,5-dihydro-1H-imidazole-5-carboxylate (R06601, EC 3.5.2.17). Catalysed by 5-hydroxyisourate hydrolase: hiuH (SLAV_08755).
- 5-Hydroxy-2-oxo-4-ureido-2,5-dihydro-1H-imidazole-5-carboxylate <=> (S)-Allantoin. 5-Hydroxy-2-oxo-4-ureido-2,5-dihydro-1H-imidazole-5-carboxylate <=> (S)-Allantoin + CO2 (R06604, EC 4.1.1.97). Catalysed by 2-oxo-4-hydroxy-4-carboxy-5-ureidoimidazoline decarboxylase: pucL (SLAV_08760), SLAV_15185.
- (S)-Allantoin <=> Allantoate. (S)-Allantoin + H2O <=> Allantoate (R02425, EC 3.5.2.5). Catalysed by allantoinase: allB (SLAV_08655).
- Allantoate <=> (S)-Ureidoglycolate + Urea. Allantoate + H2O <=> (S)-Ureidoglycolate + Urea (R02422, EC 3.5.3.4). Catalysed by allantoicase: alc (SLAV_08650).
- Urea <=> HCO3- + Ammonia. Urea + 2 H2O <=> HCO3- + 2 Ammonia (R13420, EC 3.5.1.5). Catalysed by urease subunit alpha: ureC1 (SLAV_12080), ureC2 (SLAV_31295); urease subunit beta: ureB (SLAV_31290); urease subunit gamma: ureA2 (SLAV_31285); urease subunit gamma/beta: ureA1 (SLAV_12085).
- Ammonia <=> L-Glutamine. ATP + L-Glutamate + Ammonia <=> ADP + Orthophosphate + L-Glutamine (R00253, EC 6.3.1.2). Catalysed by glutamine synthetase: glnA1 (SLAV_26020), glnII (SLAV_26170), glnA2 (SLAV_26260), glnA3 (SLAV_29440).
- 1,3,7-Trimethyluric acid <=> 3,6,8-Trimethylallantoin. 1,3,7-Trimethyluric acid + Oxygen + 2 H2O <=> 3,6,8-Trimethylallantoin + CO2 + Hydrogen peroxide (R07981, EC 1.7.3.3). Catalysed by urate oxidase: uox1, uox2.
- Acrylic acid <=> Acrylamide. Acrylic acid + Ammonia <=> Acrylamide + H2O (R05551, EC 3.5.1.4). Catalysed by amidase: atzE (SLAV_01750), gatA1 (SLAV_06065), nylA (SLAV_06875), aam1 (SLAV_07925), aam2 (SLAV_35330), aam3 (SLAV_35390).
- O-Succinyl-L-homoserine + Hydrogen sulfide <=> L-Homocysteine + Succinate (R01288, EC 2.5.1.48). Catalysed by cystathionine gamma-synthase: metB1 (SLAV_14810).
- Anthranilate <=> Anthraniloyl-CoA. ATP + Anthranilate + CoA <=> AMP + Diphosphate + Anthraniloyl-CoA (R00982, EC 6.2.1.32). Catalysed by 2-aminobenzoate-CoA ligase: bclA (SLAV_10175).
- Anthraniloyl-CoA <=> 2-Amino-5-oxocyclohex-1-enecarbonyl-CoA. Anthraniloyl-CoA + Oxygen + 2 NADH + 2 H+ <=> 2-Amino-5-oxocyclohex-1-enecarbonyl-CoA + H2O + 2 NAD+ (R03998, EC 1.14.13.40). Catalysed by anthraniloyl-CoA monooxygenase: namA1 (SLAV_10190).
- Anthraniloyl-CoA <=> 2-Amino-5-oxocyclohex-1-enecarbonyl-CoA. Anthraniloyl-CoA + Oxygen + 2 NADPH + 2 H+ <=> 2-Amino-5-oxocyclohex-1-enecarbonyl-CoA + H2O + 2 NADP+ (R03999, EC 1.14.13.40). Catalysed by anthraniloyl-CoA monooxygenase: namA1.
- Thiosulfate <=> Sulfite. Thiosulfate + Cyanide ion <=> Sulfite + Thiocyanate (R01931, EC 2.8.1.1). Catalysed by thiosulfate/3-mercaptopyruvate sulfurtransferase: sseA1 (SLAV_10595), sseA2 (SLAV_13180), cysA2 (SLAV_17855).
- D-Glucose 1-phosphate <=> UDP-glucose. UTP + D-Glucose 1-phosphate <=> Diphosphate + UDP-glucose (R00289, EC 2.7.7.9). Catalysed by UTP--glucose-1-phosphate uridylyltransferase: gtaB (SLAV_22195).
- UDP-glucose <=> UDP-glucuronate. UDP-glucose + H2O + 2 NAD+ <=> UDP-glucuronate + 2 NADH + 2 H+ (R00286, EC 1.1.1.22). Catalysed by UDPglucose 6-dehydrogenase: ywqF (SLAV_22775).
- O-Phospho-L-serine <=> L-Serine. O-Phospho-L-serine + H2O <=> L-Serine + Orthophosphate (R00582, EC 3.1.3.3). Catalysed by phosphoserine phosphatase: SLAV_19050, serB (SLAV_28395).
- (R)-Lactate <=> Pyruvate. (R)-Lactate + NAD+ <=> Pyruvate + NADH + H+ (R00704, EC 1.1.1.28). Catalysed by D-lactate dehydrogenase: ldhA (SLAV_26610).
- Ethanol <=> Acetaldehyde. Ethanol + NADP+ <=> Acetaldehyde + NADPH + H+ (R00746, EC 1.1.1.2). Catalysed by alcohol dehydrogenase (NADP+): adhC2 (SLAV_14845).
- Ethanol <=> Acetaldehyde. Ethanol + NAD+ <=> Acetaldehyde + NADH + H+ (R00754, EC 1.1.1.1). Catalysed by S-(hydroxymethyl)glutathione dehydrogenase / alcohol dehydrogenase: adhD, SLAV_28945; alcohol dehydrogenase, propanol-preferring: adhT1 (SLAV_33455).
- D-Fructose 1-phosphate <=> Glycerone phosphate. D-Fructose 1-phosphate <=> Glycerone phosphate + D-Glyceraldehyde (R02568, EC 4.1.2.13). Catalysed by fructose-bisphosphate aldolase, class II: fbaA1, fba, kbaY, fbaA2.
- alpha-D-Glucose <=> beta-D-Glucose (R01602, EC 5.1.3.3). Catalysed by aldose 1-epimerase: SLAV_20315, galM (SLAV_34540).
- beta-D-Glucose <=> D-Glucono-1,5-lactone. beta-D-Glucose + NAD+ <=> D-Glucono-1,5-lactone + NADH + H+ (R01520, EC 1.1.1.47). Catalysed by glucose 1-dehydrogenase: gdh (SLAV_34555).
- D-Glucono-1,5-lactone <=> D-Gluconic acid. D-Glucono-1,5-lactone + H2O <=> D-Gluconic acid (R01519, EC 3.1.1.17). Catalysed by gluconolactonase: gnl (SLAV_18660), vgb1 (SLAV_34960).
- beta-D-Glucose <=> D-Glucono-1,5-lactone. beta-D-Glucose + NADP+ <=> D-Glucono-1,5-lactone + NADPH + H+ (R01521, EC 1.1.1.47). Catalysed by glucose 1-dehydrogenase: gdh.
- beta-D-Glucose <=> beta-D-Glucose 6-phosphate. ATP + beta-D-Glucose <=> ADP + beta-D-Glucose 6-phosphate (R01600, EC 2.7.1.2). Catalysed by glucokinase: glkA1 (SLAV_00900), glkA2 (SLAV_08615), glkA3 (SLAV_10990), glkA4 (SLAV_17525), glkA5 (SLAV_26570), glkA6 (SLAV_38490).
- beta-D-Glucose <=> beta-D-Glucose 6-phosphate. Polyphosphate + beta-D-Glucose <=> Polyphosphate + beta-D-Glucose 6-phosphate (R02187, EC 2.7.1.63). Catalysed by polyphosphate glucokinase: ppgK (SLAV_14265).
- alpha-D-Glucose <=> alpha-D-Glucose 6-phosphate. ATP + alpha-D-Glucose <=> ADP + alpha-D-Glucose 6-phosphate (R01786, EC 2.7.1.2). Catalysed by glucokinase: glkA1, glkA2, glkA3, glkA4, glkA5, glkA6.
- alpha-D-Glucose <=> alpha-D-Glucose 6-phosphate. Polyphosphate + alpha-D-Glucose <=> Polyphosphate + alpha-D-Glucose 6-phosphate (R02189, EC 2.7.1.63). Catalysed by polyphosphate glucokinase: ppgK.
- Butanal <=> Butanoyl-CoA. Butanal + CoA + NAD+ <=> Butanoyl-CoA + NADH + H+ (R01172, EC 1.2.1.10). Catalysed by acetaldehyde dehydrogenase: mhpF.
- Butanoyl-CoA <=> Crotonoyl-CoA. Butanoyl-CoA + NAD+ <=> Crotonoyl-CoA + NADH + H+ (R01171, EC 1.3.1.44). Catalysed by enoyl-[acyl-carrier protein] reductase / trans-2-enoyl-CoA reductase (NAD+): SLAV_36010.
- Butanoyl-CoA <=> Crotonoyl-CoA. Butanoyl-CoA + NADP+ <=> Crotonoyl-CoA + NADPH + H+ (R09738, EC 1.3.1.86). Catalysed by crotonyl-CoA reductase: ccrA1 (SLAV_08020).
- myo-Inositol <=> 2,4,6/3,5-Pentahydroxycyclohexanone. myo-Inositol + NAD+ <=> 2,4,6/3,5-Pentahydroxycyclohexanone + NADH + H+ (R01183, EC 1.1.1.18). Catalysed by myo-inositol 2-dehydrogenase / D-chiro-inositol 1-dehydrogenase: idhA (SLAV_08635), iolG (SLAV_24075).
- 2,4,6/3,5-Pentahydroxycyclohexanone <=> 3D-3,5/4-Trihydroxycyclohexane-1,2-dione. 2,4,6/3,5-Pentahydroxycyclohexanone <=> 3D-3,5/4-Trihydroxycyclohexane-1,2-dione + H2O (R02782, EC 4.2.1.44). Catalysed by inosose dehydratase: iolE (SLAV_24080).
- 3D-3,5/4-Trihydroxycyclohexane-1,2-dione <=> 5-Deoxy-D-glucuronate. 3D-3,5/4-Trihydroxycyclohexane-1,2-dione + H2O <=> 5-Deoxy-D-glucuronate (R08603, EC 3.7.1.22). Catalysed by 3D-(3,5/4)-trihydroxycyclohexane-1,2-dione acylhydrolase (decyclizing): iolD (SLAV_24095).
- 5-Deoxy-D-glucuronate <=> 2-Deoxy-5-keto-D-gluconic acid (R08503, EC 5.3.1.30). Catalysed by 5-deoxy-glucuronate isomerase: iolB (SLAV_24090).
- 2-Deoxy-5-keto-D-gluconic acid <=> 2-Deoxy-5-keto-D-gluconic acid 6-phosphate. 2-Deoxy-5-keto-D-gluconic acid + ATP <=> 2-Deoxy-5-keto-D-gluconic acid 6-phosphate + ADP (R05661, EC 2.7.1.92). Catalysed by 5-dehydro-2-deoxygluconokinase: iolC (SLAV_24085).
- Benzoyl phosphate <=> Benzoate. Benzoyl phosphate + H2O <=> Benzoate + Orthophosphate (R01421, EC 3.6.1.7). Catalysed by acylphosphatase: acyP (SLAV_11805).
- Cholesterol <=> Cholest-4-en-3-one. Cholesterol + Oxygen <=> Cholest-4-en-3-one + Hydrogen peroxide (R01459, EC 1.1.3.6). Catalysed by cholesterol oxidase: choA1 (SLAV_02815), choB (SLAV_04375), choD (SLAV_15530), choA2 (SLAV_26540).
- Cholest-4-en-3-one <=> Delta4-Dafachronic acid. Cholest-4-en-3-one + 6 Reduced ferredoxin + 6 H+ + 3 Oxygen <=> Delta4-Dafachronic acid + 6 Oxidized ferredoxin + 4 H2O (R11357, EC 1.14.15.29). Catalysed by cholest-4-en-3-one 26-monooxygenase: SLAV_25570.
- Delta4-Dafachronic acid <=> (25S)-3-Oxocholest-4-en-26-oyl-CoA. ATP + Delta4-Dafachronic acid + CoA <=> AMP + Diphosphate + (25S)-3-Oxocholest-4-en-26-oyl-CoA (R10770, EC 6.2.1.42). Catalysed by 3-oxocholest-4-en-26-oate---CoA ligase: SLAV_32970.
- (25S)-3-Oxocholest-4-en-26-oyl-CoA <=> 3-Oxocholest-4,24-dien-26-oyl-CoA. (25S)-3-Oxocholest-4-en-26-oyl-CoA + Acceptor <=> 3-Oxocholest-4,24-dien-26-oyl-CoA + Reduced acceptor (R13463, EC 1.3.99.-). Catalysed by 3-oxocholest-4-en-26-oyl-CoA dehydrogenase alpha subunit: mmgC8 (SLAV_18725), acrC7 (SLAV_32770); 3-oxocholest-4-en-26-oyl-CoA dehydrogenase beta subunit: acdA2 (SLAV_18715), acrC4 (SLAV_19420).
- (25R)-3-Oxocholest-4-en-26-oate <=> (25R)-3-Oxocholest-4-en-26-oyl-CoA. (25R)-3-Oxocholest-4-en-26-oate + ATP + CoA <=> (25R)-3-Oxocholest-4-en-26-oyl-CoA + AMP + Diphosphate (R13461, EC 6.2.1.42). Catalysed by 3-oxocholest-4-en-26-oate---CoA ligase: SLAV_32970.
- Pyridoxine <=> Pyridoxal. Pyridoxine + NADP+ <=> Pyridoxal + NADPH + H+ (R01708, EC 1.1.1.65). Catalysed by pyridoxine 4-dehydrogenase: ydbC2 (SLAV_09615), ydbC3 (SLAV_33835).
- Pyridoxamine <=> Pyridoxal. Pyridoxamine + H2O + Oxygen <=> Pyridoxal + Ammonia + Hydrogen peroxide (R01710, EC 1.4.3.5). Catalysed by pyridoxamine 5'-phosphate oxidase: pdxH1 (SLAV_16775), pdxH2 (SLAV_17150).
- Pyridoxine <=> Pyridoxal. Pyridoxine + Oxygen <=> Pyridoxal + Hydrogen peroxide (R01711, EC 1.4.3.5). Catalysed by pyridoxamine 5'-phosphate oxidase: pdxH1, pdxH2.
- L-Homoserine <=> O-Phospho-L-homoserine. ATP + L-Homoserine <=> ADP + O-Phospho-L-homoserine (R01771, EC 2.7.1.39). Catalysed by homoserine kinase: thrB (SLAV_12985).
- O-Phospho-L-homoserine <=> L-Threonine. O-Phospho-L-homoserine + H2O <=> L-Threonine + Orthophosphate (R01466, EC 4.2.3.1). Catalysed by threonine synthase: thrC1 (SLAV_12990), thrC2 (SLAV_14150), thrC3 (SLAV_17485).
- L-Threonine <=> Glycine. L-Threonine <=> Glycine + Acetaldehyde (R00751, EC 4.1.2.48). Catalysed by threonine aldolase: ltaE2 (SLAV_32320).
- L-Homoserine <=> L-Aspartate 4-semialdehyde. L-Homoserine + NAD+ <=> L-Aspartate 4-semialdehyde + NADH + H+ (R01773, EC 1.1.1.3). Catalysed by homoserine dehydrogenase: hom (SLAV_12995).
- L-Homoserine <=> L-Aspartate 4-semialdehyde. L-Homoserine + NADP+ <=> L-Aspartate 4-semialdehyde + NADPH + H+ (R01775, EC 1.1.1.3). Catalysed by homoserine dehydrogenase: hom.
- Androstenedione <=> Androsta-1,4-diene-3,17-dione. Androstenedione + Acceptor <=> Androsta-1,4-diene-3,17-dione + Reduced acceptor (R09884, EC 1.3.99.4). Catalysed by 3-oxosteroid 1-dehydrogenase: kstD1 (SLAV_27450), kstD2 (SLAV_33045).
- Androsta-1,4-diene-3,17-dione <=> 9alpha-Hydroxyandrosta-1,4-diene-3,17-dione. Androsta-1,4-diene-3,17-dione + 2 Reduced ferredoxin + 2 H+ + Oxygen <=> 9alpha-Hydroxyandrosta-1,4-diene-3,17-dione + 2 Oxidized ferredoxin + H2O (R09860, EC 1.14.15.30). Catalysed by 3-ketosteroid 9alpha-monooxygenase subunit A: kshA (SLAV_27410); 3-ketosteroid 9alpha-monooxygenase subunit B: hmp4 (SLAV_27420).
- 3-Hydroxy-9,10-secoandrosta-1,3,5(10)-triene-9,17-dione <=> 3,4-Dihydroxy-9,10-secoandrosta-1,3,5(10)-triene-9,17-dione. 3-Hydroxy-9,10-secoandrosta-1,3,5(10)-triene-9,17-dione + Reduced FMN + Oxygen <=> 3,4-Dihydroxy-9,10-secoandrosta-1,3,5(10)-triene-9,17-dione + FMN + H2O (R09819, EC 1.14.14.12). Catalysed by 3-hydroxy-9,10-secoandrosta-1,3,5(10)-triene-9,17-dione monooxygenase: hsaA1 (SLAV_27430).
- 3,4-Dihydroxy-9,10-secoandrosta-1,3,5(10)-triene-9,17-dione <=> 3-Hydroxy-5,9,17-trioxo-4,5:9,10-disecoandrosta-1(10),2-dien-4-oate. 3,4-Dihydroxy-9,10-secoandrosta-1,3,5(10)-triene-9,17-dione + Oxygen <=> 3-Hydroxy-5,9,17-trioxo-4,5:9,10-disecoandrosta-1(10),2-dien-4-oate (R04597, EC 1.13.11.25). Catalysed by 3,4-dihydroxy-9,10-secoandrosta-1,3,5(10)-triene-9,17-dione 4,5-dioxygenase: hsaC (SLAV_27440).
- Links 3-Hydroxy-5,9,17-trioxo-4,5:9,10-disecoandrosta-1(10),2-dien-4-oate and 3-[(3aS,4S,7aS)-7a-Methyl-1,5-dioxo-octahydro-1H-inden-4-yl]propanoate. 3-Hydroxy-5,9,17-trioxo-4,5:9,10-disecoandrosta-1(10),2-dien-4-oate + H2O <=> 3-[(3aS,4S,7aS)-7a-Methyl-1,5-dioxo-octahydro-1H-inden-4-yl]propanoate + (2Z,4Z)-2-Hydroxyhexa-2,4-dienoate (R09883, EC 3.7.1.17). Catalysed by 4,5:9,10-diseco-3-hydroxy-5,9,17-trioxoandrosta-1(10),2-diene-4-oate hydrolase: hsaD (SLAV_27435).
- 3-[(3aS,4S,7aS)-7a-Methyl-1,5-dioxo-octahydro-1H-inden-4-yl]propanoate <=> 3-[(3aS,4S,7aS)-7a-Methyl-1,5-dioxo-octahydro-1H-inden-4-yl]propanoyl-CoA. ATP + 3-[(3aS,4S,7aS)-7a-Methyl-1,5-dioxo-octahydro-1H-inden-4-yl]propanoate + CoA <=> AMP + Diphosphate + 3-[(3aS,4S,7aS)-7a-Methyl-1,5-dioxo-octahydro-1H-inden-4-yl]propanoyl-CoA (R10769, EC 6.2.1.41). Catalysed by HIP---CoA ligase: lcfB3 (SLAV_16680), fadD (SLAV_27185).
- 3-[(3aS,4S,7aS)-7a-Methyl-1,5-dioxo-octahydro-1H-inden-4-yl]propanoyl-CoA <=> 3-[(3aS,4S,5R,7aS)-5-Hydroxy-7a-methyl-1-oxooctahydro-1H-inden-4-yl]propanoyl-CoA (R13475, EC 1.1.-.-). Catalysed by hydroxylacyl dehydrogenase: fabG11 (SLAV_27275).
- epsilon-Caprolactone <=> 6-Hydroxyhexanoic acid. epsilon-Caprolactone + H2O <=> 6-Hydroxyhexanoic acid (R03751, EC 3.1.1.17). Catalysed by gluconolactonase: gnl, vgb1.
- N-Succinyl-LL-2,6-diaminoheptanedioate <=> LL-2,6-Diaminoheptanedioate. N-Succinyl-LL-2,6-diaminoheptanedioate + H2O <=> Succinate + LL-2,6-Diaminoheptanedioate (R02734, EC 3.5.1.18). Catalysed by succinyl-diaminopimelate desuccinylase: dapE3 (SLAV_13935).
- LL-2,6-Diaminoheptanedioate <=> meso-2,6-Diaminoheptanedioate (R02735, EC 5.1.1.7). Catalysed by diaminopimelate epimerase: dapF (SLAV_10940).
- meso-2,6-Diaminoheptanedioate <=> L-Lysine. meso-2,6-Diaminoheptanedioate <=> L-Lysine + CO2 (R00451, EC 4.1.1.20). Catalysed by diaminopimelate decarboxylase: lysA1 (SLAV_05470), lysA2 (SLAV_13000), lysA3 (SLAV_22685), lysA4 (SLAV_31595).
- D-Allose 6-phosphate <=> D-Allulose 6-phosphate (R09030, EC 5.3.1.6). Catalysed by ribose 5-phosphate isomerase B: rpiB.
- 3-Hydroxy-3-(4-methylpent-3-en-1-yl)glutaryl-CoA <=> 7-Methyl-3-oxo-6-octenoyl-CoA. 3-Hydroxy-3-(4-methylpent-3-en-1-yl)glutaryl-CoA <=> 7-Methyl-3-oxo-6-octenoyl-CoA + Acetate (R08090, EC 4.1.3.4). Catalysed by hydroxymethylglutaryl-CoA lyase: yngG (SLAV_23945).
- 7-Methyl-3-oxo-6-octenoyl-CoA <=> 5-Methylhex-4-enoyl-CoA + Acetyl-CoA. 7-Methyl-3-oxo-6-octenoyl-CoA + CoA <=> 5-Methylhex-4-enoyl-CoA + Acetyl-CoA (R08091, EC 2.3.1.16). Catalysed by acetyl-CoA acyltransferase: fadA2, pcaF2, paaJ2, pcaF1.
- (2E)-5-Methylhexa-2,4-dienoyl-CoA <=> 3-Hydroxy-5-methylhex-4-enoyl-CoA. (2E)-5-Methylhexa-2,4-dienoyl-CoA + H2O <=> 3-Hydroxy-5-methylhex-4-enoyl-CoA (R08093, EC 4.2.1.17). Catalysed by enoyl-CoA hydratase: echA3, echA5; 3-hydroxyacyl-CoA dehydrogenase / enoyl-CoA hydratase / 3-hydroxybutyryl-CoA epimerase: fadJ1.
- 3-Hydroxy-5-methylhex-4-enoyl-CoA <=> 5-Methyl-3-oxo-4-hexenoyl-CoA. 3-Hydroxy-5-methylhex-4-enoyl-CoA + NAD+ <=> 5-Methyl-3-oxo-4-hexenoyl-CoA + NADH + H+ (R08094, EC 1.1.1.35). Catalysed by 3-hydroxyacyl-CoA dehydrogenase / enoyl-CoA hydratase / 3-hydroxybutyryl-CoA epimerase: fadJ1.
- 5-Methyl-3-oxo-4-hexenoyl-CoA <=> 3-Methylcrotonyl-CoA. 5-Methyl-3-oxo-4-hexenoyl-CoA + CoA <=> 3-Methylcrotonyl-CoA + Acetyl-CoA (R08095, EC 2.3.1.16). Catalysed by acetyl-CoA acyltransferase: fadA2, pcaF2, paaJ2, pcaF1.
- 4-Hydroxyphenylglyoxylate <=> 4-Hydroxybenzaldehyde. 4-Hydroxyphenylglyoxylate <=> 4-Hydroxybenzaldehyde + CO2 (R02672, EC 4.1.1.7). Catalysed by benzoylformate decarboxylase: mdlC1 (SLAV_06745), mdlC2 (SLAV_30230).
- O-Phospho-L-serine <=> 3-Phosphonooxypyruvate. O-Phospho-L-serine + 2-Oxoglutarate <=> 3-Phosphonooxypyruvate + L-Glutamate (R04173, EC 2.6.1.52). Catalysed by phosphoserine aminotransferase: serC (SLAV_17225).
- 2,3,4,5-Tetrahydrodipicolinate <=> (2S,4S)-4-Hydroxy-2,3,4,5-tetrahydrodipicolinate. 2,3,4,5-Tetrahydrodipicolinate + NAD+ + H2O <=> (2S,4S)-4-Hydroxy-2,3,4,5-tetrahydrodipicolinate + NADH + H+ (R04198, EC 1.17.1.8). Catalysed by 4-hydroxy-tetrahydrodipicolinate reductase: dapB (SLAV_11260).
- 2,3,4,5-Tetrahydrodipicolinate <=> (2S,4S)-4-Hydroxy-2,3,4,5-tetrahydrodipicolinate. 2,3,4,5-Tetrahydrodipicolinate + NADP+ + H2O <=> (2S,4S)-4-Hydroxy-2,3,4,5-tetrahydrodipicolinate + NADPH + H+ (R04199, EC 1.17.1.8). Catalysed by 4-hydroxy-tetrahydrodipicolinate reductase: dapB.
- 2,3,4,5-Tetrahydrodipicolinate <=> N-Succinyl-2-L-amino-6-oxoheptanedioate. Succinyl-CoA + 2,3,4,5-Tetrahydrodipicolinate + H2O <=> CoA + N-Succinyl-2-L-amino-6-oxoheptanedioate (R04365, EC 2.3.1.117). Catalysed by 2,3,4,5-tetrahydropyridine-2,6-dicarboxylate N-succinyltransferase: dapD (SLAV_28005).
- N-Succinyl-LL-2,6-diaminoheptanedioate <=> N-Succinyl-2-L-amino-6-oxoheptanedioate. N-Succinyl-LL-2,6-diaminoheptanedioate + 2-Oxoglutarate <=> N-Succinyl-2-L-amino-6-oxoheptanedioate + L-Glutamate (R04475, EC 2.6.1.17). Catalysed by acetylornithine/N-succinyldiaminopimelate aminotransferase: argD2 (SLAV_29590); N-succinyldiaminopimelate aminotransferase: dapC (SLAV_20295).
- Chloroacetaldehyde <=> Chloroacetic acid. Chloroacetaldehyde + NAD+ + H2O <=> Chloroacetic acid + NADH + H+ (R05286, EC 1.2.1.3). Catalysed by aldehyde dehydrogenase (NAD+): aldA, yfmT, geoB, ald2, puuC.
- trans-3-Chloro-2-propene-1-ol <=> trans-3-Chloroallyl aldehyde. trans-3-Chloro-2-propene-1-ol + NAD+ <=> trans-3-Chloroallyl aldehyde + NADH + H+ (R05233, EC 1.1.1.1). Catalysed by S-(hydroxymethyl)glutathione dehydrogenase / alcohol dehydrogenase: adhD, SLAV_28945; alcohol dehydrogenase, propanol-preferring: adhT1.
- trans-3-Chloroallyl aldehyde <=> trans-3-Chloroacrylic acid. trans-3-Chloroallyl aldehyde + H2O <=> trans-3-Chloroacrylic acid + 2 H+ (R05237, EC 1.2.1.3). Catalysed by aldehyde dehydrogenase (NAD+): aldA, yfmT, geoB, ald2, puuC.
- cis-3-Chloro-2-propene-1-ol <=> cis-3-Chloroallyl aldehyde. cis-3-Chloro-2-propene-1-ol + NAD+ <=> cis-3-Chloroallyl aldehyde + NADH + H+ (R05234, EC 1.1.1.1). Catalysed by S-(hydroxymethyl)glutathione dehydrogenase / alcohol dehydrogenase: adhD, SLAV_28945; alcohol dehydrogenase, propanol-preferring: adhT1.
- cis-3-Chloroallyl aldehyde <=> cis-3-Chloroacrylic acid. cis-3-Chloroallyl aldehyde + H2O <=> cis-3-Chloroacrylic acid + 2 H+ (R05238, EC 1.2.1.3). Catalysed by aldehyde dehydrogenase (NAD+): aldA, yfmT, geoB, ald2, puuC.
- Benzoylacetyl-CoA <=> Benzoyl-CoA. Benzoylacetyl-CoA + CoA <=> Benzoyl-CoA + Acetyl-CoA (R05506, EC 2.3.1.16). Catalysed by acetyl-CoA acyltransferase: fadA2, pcaF2, paaJ2, pcaF1.
- Phenylpropanoate <=> cis-3-(Carboxy-ethyl)-3,5-cyclo-hexadiene-1,2-diol. Phenylpropanoate + Oxygen + NADH + H+ <=> cis-3-(Carboxy-ethyl)-3,5-cyclo-hexadiene-1,2-diol + NAD+ (R06782, EC 1.14.12.19). Catalysed by 3-phenylpropionate/trans-cinnamate dioxygenase ferredoxin reductase component: thcD2, thcD3; 3-phenylpropionate/trans-cinnamate dioxygenase ferredoxin component: hcaC.
- (R)-Limonene <=> Limonene-1,2-epoxide. (R)-Limonene + NADH + Oxygen + H+ <=> Limonene-1,2-epoxide + NAD+ + H2O (R06398, EC 1.14.13.107). Catalysed by limonene 1,2-monooxygenase: limB7 (SLAV_32745).
- 1-Hydroxymethylnaphthalene <=> 1-Naphthaldehyde. 1-Hydroxymethylnaphthalene + NAD+ <=> 1-Naphthaldehyde + NADH + H+ (R06917, EC 1.1.1.1). Catalysed by S-(hydroxymethyl)glutathione dehydrogenase / alcohol dehydrogenase: adhD, SLAV_28945; alcohol dehydrogenase, propanol-preferring: adhT1.
- (2-Naphthyl)methanol <=> 2-Naphthaldehyde. (2-Naphthyl)methanol + NAD+ <=> 2-Naphthaldehyde + NADH + H+ (R06927, EC 1.1.1.1). Catalysed by S-(hydroxymethyl)glutathione dehydrogenase / alcohol dehydrogenase: adhD, SLAV_28945; alcohol dehydrogenase, propanol-preferring: adhT1.
- 2-Phenylacetamide <=> Phenylacetic acid. 2-Phenylacetamide + H2O <=> Phenylacetic acid + Ammonia (R02540, EC 3.5.1.4). Catalysed by amidase: atzE, gatA1, nylA, aam1, aam2, aam3.
- alpha-Oxo-benzeneacetic acid <=> Benzaldehyde. alpha-Oxo-benzeneacetic acid <=> Benzaldehyde + CO2 (R01764, EC 4.1.1.7). Catalysed by benzoylformate decarboxylase: mdlC1, mdlC2.
- Benzamide <=> Benzoate. Benzamide + H2O <=> Benzoate + Ammonia (R05590, EC 3.5.1.4). Catalysed by amidase: atzE, gatA1, nylA, aam1, aam2, aam3.
- Trinitrotoluene <=> 4-Hydroxylamino-2,6-dinitrotoluene. Trinitrotoluene + 2 NADPH + 2 H+ <=> 4-Hydroxylamino-2,6-dinitrotoluene + 2 NADP+ + H2O (R08014, EC 1.-.-.-). Catalysed by N-ethylmaleimide reductase: nemA1 (SLAV_03010), nemA2 (SLAV_34655), nemA3 (SLAV_40125).
- 2,4-Diamino-6-nitrotoluene <=> 2,4-Diamino-6-hydroxylaminotoluene (R08034, EC 1.12.99.6). Catalysed by hydrogenase large subunit: SLAV_31575; hydrogenase small subunit: SLAV_31580.
- Trinitrotoluene <=> 4-Hydroxylamino-2,6-dinitrotoluene. Trinitrotoluene + 2 NADH + 2 H+ <=> 4-Hydroxylamino-2,6-dinitrotoluene + 2 NAD+ + H2O (R08017, EC 1.-.-.-). Catalysed by N-ethylmaleimide reductase: nemA1, nemA2, nemA3.
- Trinitrotoluene <=> 2-Hydroxylamino-4,6-dinitrotoluene. Trinitrotoluene + 2 NADH + 2 H+ <=> 2-Hydroxylamino-4,6-dinitrotoluene + 2 NAD+ + H2O (R08042, EC 1.-.-.-). Catalysed by N-ethylmaleimide reductase: nemA1, nemA2, nemA3.
- (S)-Limonene <=> (4S)-Limonene-1,2-epoxide. (S)-Limonene + NADH + H+ + Oxygen <=> (4S)-Limonene-1,2-epoxide + NAD+ + H2O (R09385, EC 1.14.13.107). Catalysed by limonene 1,2-monooxygenase: limB7.
- (S)-Limonene <=> (4S)-Limonene-1,2-epoxide. (S)-Limonene + NADPH + Oxygen + H+ <=> (4S)-Limonene-1,2-epoxide + NADP+ + H2O (R09389, EC 1.14.13.107). Catalysed by limonene 1,2-monooxygenase: limB7.
- (R)-Limonene <=> Limonene-1,2-epoxide. (R)-Limonene + NADPH + Oxygen + H+ <=> Limonene-1,2-epoxide + NADP+ + H2O (R09393, EC 1.14.13.107). Catalysed by limonene 1,2-monooxygenase: limB7.
- 1D-chiro-Inositol <=> 1-Keto-D-chiro-inositol. 1D-chiro-Inositol + NAD+ <=> 1-Keto-D-chiro-inositol + NADH + H+ (R09951, EC 1.1.1.369). Catalysed by myo-inositol 2-dehydrogenase / D-chiro-inositol 1-dehydrogenase: idhA, iolG.
- Methanesulfonic acid <=> Sulfite. Methanesulfonic acid + Reduced FMN + Oxygen <=> FMN + Sulfite + H2O + Formaldehyde (R10206, EC 1.14.14.34, 1.14.14.5). Catalysed by FMN reductase: ssuE (SLAV_10300), SLAV_36050; alkanesulfonate monooxygenase: ssuD2 (SLAV_31690), ssuD3 (SLAV_32080).
- 2-Aminoethylphosphonate <=> Phosphonoacetaldehyde. 2-Aminoethylphosphonate + Oxygen + H2O <=> Phosphonoacetaldehyde + Ammonia + Hydrogen peroxide (R13389, EC 1.5.3.27). Catalysed by 2-(methylaminoethyl)phosphonate oxidase: SLAV_23650.
- 3,24-Dioxocholest-4-en-26-oyl-CoA <=> 3-Oxochol-4-en-24-oyl-CoA. 3,24-Dioxocholest-4-en-26-oyl-CoA + CoA <=> 3-Oxochol-4-en-24-oyl-CoA + Propanoyl-CoA (R13467, EC 2.3.1.16). Catalysed by acetyl-CoA acyltransferase: fadA2, pcaF2, paaJ2, pcaF1.
- (22S)-Hydroxy-3-oxochol-4-en-24-oyl-CoA <=> 3,22-Dioxochol-4-en-24-oyl-CoA. (22S)-Hydroxy-3-oxochol-4-en-24-oyl-CoA + NAD+ <=> 3,22-Dioxochol-4-en-24-oyl-CoA + NADH + H+ (R13470, EC 1.1.1.-). Catalysed by (22S)-hydroxy-3-oxochol-4-en-24-oyl-CoA dehydrogenase: SLAV_25770.
- 3,22-Dioxochol-4-en-24-oyl-CoA <=> 3-Oxopregnene-20-carboxyl-CoA. 3,22-Dioxochol-4-en-24-oyl-CoA + CoA <=> 3-Oxopregnene-20-carboxyl-CoA + Acetyl-CoA (R13471, EC 2.3.1.16). Catalysed by acetyl-CoA acyltransferase: fadA2, pcaF2, paaJ2, pcaF1.
- 3-Oxo-4,17-pregnadiene-20-carboxyl-CoA <=> 17-Hydroxy-3-oxo-4-pregnene-20-carboxyl-CoA. 3-Oxo-4,17-pregnadiene-20-carboxyl-CoA + H2O <=> 17-Hydroxy-3-oxo-4-pregnene-20-carboxyl-CoA (R13473, EC 4.2.1.-). Catalysed by 3-oxo-4,17-pregnadiene-20-carboxyl-CoA hydratase alpha subunit: SLAV_18720; 3-oxo-4,17-pregnadiene-20-carboxyl-CoA hydratase beta subunit: SLAV_18710.
- 17-Hydroxy-3-oxo-4-pregnene-20-carboxyl-CoA <=> Androstenedione. 17-Hydroxy-3-oxo-4-pregnene-20-carboxyl-CoA <=> Androstenedione + Propanoyl-CoA (R13474, EC 4.1.3.-). Catalysed by 17-hydroxy-3-oxo-4-pregnene-20-carboxyl-CoA lyase: SLAV_18705.
- (2E)-3-[(3aS,4S,5R,7aS)-5-Hydroxy-7a-methyl-1-oxooctahydro-1H-inden-4-yl]prop-2-enoyl-CoA <=> 3-[(3aS,4S,5R,7aS)-5-Hydroxy-7a-methyl-1-oxooctahydro-1H-inden-4-yl]-3-hydroxypropanoyl-CoA. (2E)-3-[(3aS,4S,5R,7aS)-5-Hydroxy-7a-methyl-1-oxooctahydro-1H-inden-4-yl]prop-2-enoyl-CoA + H2O <=> 3-[(3aS,4S,5R,7aS)-5-Hydroxy-7a-methyl-1-oxooctahydro-1H-inden-4-yl]-3-hydroxypropanoyl-CoA (R13477, EC 4.2.1.-). Catalysed by enoyl-CoA hydratase: SLAV_28965.
- 3-[(3aS,4S,5R,7aS)-5-Hydroxy-7a-methyl-1-oxooctahydro-1H-inden-4-yl]-3-oxopropanoyl-CoA <=> (3aS,4S,5R,7aS)-5-Hydroxy-7a-methyl-1-oxooctahydro-1H-indene-4-carboxyl-CoA + Acetyl-CoA. 3-[(3aS,4S,5R,7aS)-5-Hydroxy-7a-methyl-1-oxooctahydro-1H-inden-4-yl]-3-oxopropanoyl-CoA + CoA <=> (3aS,4S,5R,7aS)-5-Hydroxy-7a-methyl-1-oxooctahydro-1H-indene-4-carboxyl-CoA + Acetyl-CoA (R13479, EC 2.3.1.16). Catalysed by acetyl-CoA acyltransferase: fadA2, pcaF2, paaJ2, pcaF1.
- (3aS,4S,5R,7aS)-5-Hydroxy-7a-methyl-1-oxooctahydro-1H-indene-4-carboxyl-CoA <=> (7aS)-7a-Methyl-1,5-dioxo-2,3,5,6,7,7a-hexahydro-1H-indene-4-carboxyl-CoA (R13480). Catalysed by hydroxylacyl dehydrogenase: fabG11; acyl-CoA dehydrogenase: SLAV_27310.
- (3R)-2-(2-carboxyethyl)-3-methyl-6-oxocyclohex-1-ene-1-carboxyl-CoA <=> 9-Carboxy-6-methyl-3,7-dioxononanoyl-CoA. (3R)-2-(2-carboxyethyl)-3-methyl-6-oxocyclohex-1-ene-1-carboxyl-CoA + H2O <=> 9-Carboxy-6-methyl-3,7-dioxononanoyl-CoA (R13482, EC 4.1.-.-). Catalysed by COCHEA-CoA hydrolase alpha subunit: gctA (SLAV_27320); COCHEA-CoA hydrolase beta subunit: catJ (SLAV_27315).
- 9-Carboxy-6-methyl-3,7-dioxononanoyl-CoA <=> 7-Carboxy-4-methyl-5-oxoheptanoyl-CoA. 9-Carboxy-6-methyl-3,7-dioxononanoyl-CoA + CoA <=> 7-Carboxy-4-methyl-5-oxoheptanoyl-CoA + Acetyl-CoA (R13483, EC 2.3.1.16). Catalysed by acetyl-CoA acyltransferase: fadA2, pcaF2, paaJ2, pcaF1.

## Other genes on the map
- fldA1 (SLAV_07590): E-cinnamoyl-CoA:R-phenyllactate CoA transferase [K01796; EC 5.1.99.4]
- phaJ (SLAV_25760): (R)-specific enoyl-CoA hydratase [K28218; EC 4.2.1.-]
- acrC3 (SLAV_16840): Acryloyl-CoA reductase (NADH) [K28222; EC 1.3.99.-]
- mmgC13 (SLAV_27270): Acyl-CoA dehydrogenase [K28222; EC 1.3.99.-]
- SLAV_27335: Putative short-chain type dehydrogenase/reductase [K28225; EC 1.1.-.-]
- echA4 (SLAV_27325): putative enoyl-CoA hydratase echA8 [K28227; EC 4.1.-.-]
- mmgC12 (SLAV_27260): Acyl-CoA dehydrogenase [K28230; EC 1.3.99.-]
- mmgC11 (SLAV_27255): Acyl-CoA dehydrogenase [K28231; EC 1.3.99.-]
- caiD3 (SLAV_27265): Carnitinyl-CoA dehydratase [K28232; EC 4.2.1.-]

This pathway is Microbial metabolism in diverse environments - Streptomyces lavendulae subsp. lavendulae.
KEGG pathway slx01120

## Modules complete in this genome
- Pentose phosphate pathway (Pentose phosphate cycle) (M00004)
- Pentose phosphate pathway, oxidative phase, glucose-6P => ribulose-5P (M00006)
- Pentose phosphate pathway, non-oxidative phase, fructose-6P => ribose-5P (M00007)
- Assimilatory sulfate reduction, sulfate => H2S (M00176)
- Phosphate acetyltransferase-acetate kinase pathway, acetyl-CoA => acetate (M00579)
- CAM (Crassulacean acid metabolism), dark (M00168)
